One subsystem of Path2Models BMID000000140966, a genome-scale metabolic model of Chloroflexus aurantiacus (strain ATCC 29366 / DSM 635 / J-10-fl): 22 reactions and 35 genes.
The model assigns no subsystems; reactions are grouped by the KEGG pathway of their KEGG reaction, so a group may be only a fragment of its pathway. Arrows are two-way because the pipeline did not curate directions.

1. L-phenylalanine carboxy-lyase (phenylethylamine-forming), EC 4.1.1.28, 4.1.1.53
   H(+) + L-phenylalanine <-> CO(2) + phenylethylamine  (intracellular)
   Genes: Caur_2842
   KEGG R00699

2. Phenylpyruvate:oxygen oxidoreductase (hydroxylating,decarboxylating), EC 1.13.11.27
   CO(2) + (2-hydroxyphenyl)acetate <-> keto-phenylpyruvate + dioxygen  (intracellular)
   Genes: Caur_0806 or MetaCyc_GIXU_817_MONOMER
   KEGG R01372

3. Phenethylamine:oxygen oxidoreductase (deaminating), EC 1.4.3.21, 1.4.3.22, 1.4.3.4, 1.4.3.6
   H2O + dioxygen + phenylethylamine <-> NH4(+) + hydrogen peroxide + phenylacetaldehyde  (intracellular)
   Genes: Caur_1376 or MetaCyc_GIXU_2286_MONOMER
   KEGG R02613

4. 2-phenylacetamide amidohydrolase, EC 3.5.1.4
   H(+) + H2O + 2-phenylacetamide <-> H(+) + NH4(+) + phenylacetate  (intracellular)
   Genes: Caur_0592 or Caur_1600
   KEGG R02540

5. L-phenylalanine:NAD+ oxidoreductase (deaminating), EC 1.4.1.20, 1.4.1.9
   H2O + NAD(+) + L-phenylalanine <-> H(+) + NADH(2-) + NH4(+) + keto-phenylpyruvate  (intracellular)
   Genes: Caur_1172 or Caur_1932 or Caur_2355
   KEGG R00688

6. trans-cinnamate,NADH:oxygen oxidoreductase (2,3-hydroxylating), EC 1.14.12.19
   H(+) + NADH(2-) + dioxygen + (2E)-3-phenylprop-2-enoate <-> (2E)-3-(cis-5,6-dihydroxycyclohexa-1,3-dien-1-yl)prop-2-enoate + NAD(+)  (intracellular)
   Genes: Caur_0704 or Caur_3486
   KEGG R06783

7. 3-phenylpropanoate,NADH:oxygen oxidoreductase (2,3-hydroxylating), EC 1.14.12.19
   H(+) + NADH(2-) + 3-phenylpropionate + dioxygen <-> 3-(cis-5,6-dihydroxycyclohexa-1,3-dienyl)propanoate + NAD(+)  (intracellular)
   Genes: Caur_0704 or Caur_3486
   KEGG R06782

8. acetaldehyde:NAD+ oxidoreductase (CoA-acetylating), EC 1.2.1.10
   H(+) + NADH(2-) + acetyl-CoA(4-) <-> CoA + acetaldehyde + NAD(+)  (intracellular)
   Genes: Caur_1350 or MetaCyc_GIXU_588_MONOMER or MetaCyc_GIXU_1370_MONOMER or MetaCyc_GIXU_1376_MONOMER or MetaCyc_GIXU_1791_MONOMER or MetaCyc_GIXU_3384_MONOMER
   KEGG R00228

9. 4-hydroxy-2-oxopentanoate pyruvate-lyase (acetaldehyde-forming), EC 4.1.3.39
   pyruvate + acetaldehyde <-> 4-hydroxy-2-oxopentanoate  (intracellular)
   Genes: Caur_1351 or MetaCyc_GIXU_1371_MONOMER
   KEGG R00750

10. Phenylethylalcohol:NAD+ oxidoreductase, EC 1.1.1.1, 1.1.1.90
   H(+) + NADH(2-) + phenylacetaldehyde <-> 2-phenylethanol + NAD(+)  (intracellular)
   Genes: MetaCyc_GIXU_32_MONOMER or MetaCyc_GIXU_159_MONOMER or MetaCyc_GIXU_420_MONOMER or MetaCyc_GIXU_1130_MONOMER or MetaCyc_GIXU_1989_MONOMER or MetaCyc_GIXU_2855_MONOMER or MetaCyc_GIXU_3226_MONOMER or MetaCyc_GIXU_3895_MONOMER
   KEGG R02611

11. (S)-3-hydroxyacyl-CoA:NAD+ oxidoreductase, EC 1.1.1.157, 1.1.1.35
   H(+) + NADH(2-) + 3-oxoadipyl-CoA(5-) <-> 3-hydroxyadipyl-CoA + NAD(+)  (intracellular)
   KEGG R06941

12. (3S)-3-hydroxyacyl-CoA hydro-lyase, EC 4.2.1.17
   H2O + 2,3-didehydroadipoyl-CoA <-> 3-hydroxyadipyl-CoA  (intracellular)
   Genes: Caur_0101
   KEGG R06942

13. L-Phenylalanine:oxygen oxidoreductase (deaminating), EC 1.4.3.2
   H2O + dioxygen + L-phenylalanine <-> NH4(+) + keto-phenylpyruvate + hydrogen peroxide  (intracellular)
   Genes: Caur_1172 or Caur_1932 or Caur_2355
   KEGG R00689

14. L-Phenylalanine:2-oxoglutarate aminotransferase, EC 2.6.1.1, 2.6.1.24, 2.6.1.42, 2.6.1.5, 2.6.1.57, 2.6.1.58, 2.6.1.60, 2.6.1.7, 2.6.1.9
   2-oxoglutarate + L-phenylalanine <-> keto-phenylpyruvate + L-glutamate  (intracellular)
   Genes: Caur_1172 or Caur_1932 or Caur_2355
   KEGG R00694

15. L-phenylalanine:pyruvate aminotransferase, EC 2.6.1.58
   pyruvate + L-phenylalanine <-> keto-phenylpyruvate + L-alanine zwitterion  (intracellular)
   Genes: Caur_1172 or Caur_1932 or Caur_2355
   KEGG R00692

16. Phenylacetate:CoA ligase, EC 6.2.1.-, 6.2.1.30
   diphosphate(3-) + AMP + phenylacetyl-CoA(4-) <-> CoA + ATP + phenylacetate  (intracellular)
   Genes: Caur_1080 or Caur_2128 or MetaCyc_GIXU_1097_MONOMER
   KEGG R02539

17. L-Phenylalanine,tetrahydrobiopterin:oxygen oxidoreductase (4-hydroxylating), EC 1.14.16.1
   5,6,7,8-tetrahydrobiopterin + dioxygen + L-phenylalanine <-> H2O + D-erythro-7,8-dihydrobiopterin + L-tyrosine zwitterion  (intracellular)
   Genes: Caur_2799
   KEGG R01795

18. phenylacetyl-CoA:oxygen oxidoreductase (1,2-epoxidizing), EC 1.14.13.149
   H2O + 2-(1,2-epoxy-1,2-dihydrophenyl)acetyl-CoA + NADP(+) <-> H(+) + dioxygen + phenylacetyl-CoA(4-) + NADPH  (intracellular)
   KEGG R09838

19. Succinyl-CoA:acetyl-CoA C-acyltransferase, EC 2.3.1.-, 2.3.1.16, 2.3.1.174
   CoA + 3-oxoadipyl-CoA(5-) <-> acetyl-CoA(4-) + succinyl-CoA(5-)  (intracellular)
   Genes: Caur_3220
   KEGG R00829

20. 2-oxepin-2(3H)-ylideneacetyl-CoA hydrolyase, EC 3.7.1.16
   H2O + oxepin-CoA <-> 3-oxo-5,6-dehydrosuberyl-CoA semialdehyde  (intracellular)
   KEGG R09836

21. 3-oxo-5,6-dehydrosuberyl-CoA semialdehyde:NADP+ oxidoreductase, EC 1.17.1.7
   H2O + 3-oxo-5,6-dehydrosuberyl-CoA semialdehyde + NADP(+) <-> 2 H(+) + 3-oxo-5,6-dehydrosuberyl-CoA + NADPH  (intracellular)
   KEGG R09820

22. 2-(1,2-epoxy-1,2-dihydrophenyl)acetyl-CoA isomerase, EC 5.3.3.18
   oxepin-CoA <-> 2-(1,2-epoxy-1,2-dihydrophenyl)acetyl-CoA  (intracellular)
   Genes: MetaCyc_GIXU_102_MONOMER
   KEGG R09837

Subsystem: Phenylalanine metabolism